One subsystem of KBase model GCF_000027345.1, a genome-scale metabolic model of Mycoplasmoides pneumoniae M129: 4 reactions and 1 gene.
The model file names no subsystems; reactions are grouped by the subsystem or pathway that their identifiers have in BiGG, VMH, KEGG or MetaCyc, so a group may be only a fragment of its pathway.

1. UDP-N-acetyl-D-glucosamine 4-epimerase, EC 5.1.3.2, 5.1.3.7
   UDP-N-acetylglucosamine ⇌ UDP-N-acetyl-D-galactosamine  (cytosol)
   Genes: MPN257

2. Acetyl-CoA:D-glucosamine-1-phosphate N-acetyltransferase, EC 2.3.1.157
   Acetyl-CoA + D-Glucosamine1-phosphate → CoA + H+ + N-Acetyl-D-glucosamine1-phosphate  (cytosol)

3. Phosphoenolpyruvate:UDP-N-acetyl-D-glucosamine 1-carboxyvinyl-transferase, EC 2.5.1.7
   UDP-N-acetylglucosamine + Phosphoenolpyruvate → Phosphate + UDP-N-acetylglucosamine enolpyruvate  (cytosol)

4. UDP-N-acetylmuramate:NADP+ oxidoreductase, EC 1.1.1.158, 1.3.1.98
   NADPH + H+ + UDP-N-acetylglucosamine enolpyruvate → NADP + UDP-MurNAc  (cytosol)

Subsystem: Amino sugar and nucleotide sugar metabolism